# Cardiolipin Biosynthesis CL(20:4(5Z,8Z,11Z,14Z)/14:0/18:0/14:0) (SMP0229201)

Organism: Homo sapiens
Category: Metabolite Pathway / Metabolic

## Summary
Cardiolipin (CL) is an important component of the inner mitochondrial membrane where it constitutes about 20% of the total lipid composition. It is essential for the optimal function of numerous enzymes that are involved in mitochondrial energy metabolism (Wikipedia). Cardiolipin biosynthesis occurs mainly in the mitochondria, but there also exists an alternative synthesis route for CDP-diacylglycerol that takes place in the endoplasmic reticulum. This second route may supplement this pathway. All membrane-localized enzymes are coloured dark green in the image. First, dihydroxyacetone phosphate (or glycerone phosphate) from glycolysis is used by the cytosolic enzyme glycerol-3-phosphate dehydrogenase [NAD(+)] to synthesize sn-glycerol 3-phosphate. Second, the mitochondrial outer membrane enzyme glycerol-3-phosphate acyltransferase esterifies an acyl-group to the sn-1 position of sn-glycerol 3-phosphate to form 1-acyl-sn-glycerol 3-phosphate (lysophosphatidic acid or LPA). Third, the enzyme 1-acyl-sn-glycerol-3-phosphate acyltransferase converts LPA into phosphatidic acid (PA or 1,2-diacyl-sn-glycerol 3-phosphate) by esterifying an acyl-group to the sn-2 position of the glycerol backbone. PA is then transferred to the inner mitochondrial membrane to continue cardiolipin synthesis. Fourth, magnesium-dependent phosphatidate cytidylyltransferase catalyzes the conversion of PA into CDP-diacylglycerol. Fifth, CDP-diacylglycerol--glycerol-3-phosphate 3-phosphatidyltransferase synthesizes phosphatidylglycerophosphate (PGP). Sixth, phosphatidylglycerophosphatase and protein-tyrosine phosphatase dephosphorylates PGP to form phosphatidylglycerol (PG). Last, cardiolipin synthase catalyzes the synthesis of cardiolipin by transferring a phosphatidyl group from a second CDP-diacylglycerol to PG. It requires a divalent metal cation cofactor.

## Reactions among these elements
1. Dihydroxyacetone phosphate + NADH => Glycerol 3-phosphate + NAD; catalysed by Glycerol-3-phosphate dehydrogenase [NAD(+)], cytoplasmic (GPD1)
2. Arachidonyl-CoA + Glycerol 3-phosphate => Coenzyme A + LysoPA(20:4(5Z,8Z,11Z,14Z)/0:0); catalysed by Glycerol-3-phosphate acyltransferase (GPAM)

## Proteins
Glycerol-3-phosphate dehydrogenase [NAD(+)], cytoplasmic (GPD1, P21695); 1-Acyl-sn-glycerol-3-phosphate acyltransferase epsilon (AGPAT5, Q9NUQ2); Phosphatidate cytidylyltransferase 2 (CDS2, O95674); CDP-diacylglycerol--glycerol-3-phosphate 3-phosphatidyltransferase, mitochondrial (PGS1, Q32NB8); Phosphatidylglycerophosphatase and protein-tyrosine phosphatase 1 (PTPMT1, Q8WUK0); Cardiolipin synthase (CRLS1, Q9UJA2); Glycerol-3-phosphate acyltransferase

## Genes in the diagram
GPAM

## Metabolites
Arachidonyl-CoA; CDP-DG(18:0/14:0); Coenzyme A; Cytidine monophosphate; Cytidine triphosphate; Dihydroxyacetone phosphate; Glycerol 3-phosphate; Hydrogen Ion; LysoPA(20:4(5Z,8Z,11Z,14Z)/0:0); NAD; NADH; PA(20:4(5Z,8Z,11Z,14Z)/14:0); PG(16:0/16:0); Phosphate; Pyrophosphate; Tetradecanoyl-CoA ; Water

## References
PMID 16678169, PMID 21173190, PMID 22409430, PMID 18238778, PMID 16460752, PMID 24549054, PMID 7772607, PMID 14702039, PMID 17974005